One subsystem of blankName (QuantitativeBiology/ai-hackathon-humangem), a genome-scale metabolic model of Homo sapiens: 4157 reactions and 563 genes (part 1 of 19).

- GSH [cytosol] -> GSH [mitochondria]. MAR08771, encoded by SLC25A39 or SLC25A40. PMID 25637873, 34707288, 35513392.
- glucosyl-(alpha-D-mannosyl)6-beta-D-mannosyl-diacetylchitobiosyl-L-asparagine (protein) [endoplasmic reticulum] -> glucosyl-(alpha-D-mannosyl)6-beta-D-mannosyl-diacetylchitobiosyl-L-asparagine (protein) [Golgi apparatus]. MAR07294, no gene assigned.
- (alpha-D-Glucosyl)3-(alpha-D-mannosyl)8-beta-D-mannosyl-diacetylchitobiosyl-L-asparagine (protein) [endoplasmic reticulum] -> (alpha-D-Glucosyl)3-(alpha-D-mannosyl)8-beta-D-mannosyl-diacetylchitobiosyl-L-asparagine (protein) [Golgi apparatus]. MAR07295, no gene assigned.
- (alpha-D-Glucosyl)2-(alpha-D-mannosyl)8-beta-D-mannosyl-diacetylchitobiosyl-L-asparagine (protein) [endoplasmic reticulum] -> (alpha-D-Glucosyl)2-(alpha-D-mannosyl)8-beta-D-mannosyl-diacetylchitobiosyl-L-asparagine (protein) [Golgi apparatus]. MAR07296, no gene assigned.
- (alpha-D-Glucosyl)-(alpha-D-mannosyl)8-beta-D-mannosyl-diacetylchitobiosyl-L-asparagine (protein) [endoplasmic reticulum] -> (alpha-D-Glucosyl)-(alpha-D-mannosyl)8-beta-D-mannosyl-diacetylchitobiosyl-L-asparagine (protein) [Golgi apparatus]. MAR07297, no gene assigned.
- glucosyl-(alpha-D-mannosyl)7-beta-D-mannosyl-diacetylchitobiosyl-L-asparagine, isoform B (protein) [endoplasmic reticulum] -> glucosyl-(alpha-D-mannosyl)7-beta-D-mannosyl-diacetylchitobiosyl-L-asparagine, isoform B (protein) [Golgi apparatus]. MAR07298, no gene assigned.
- glucosyl-(alpha-D-mannosyl)7-beta-D-mannosyl-diacetylchitobiosyl-L-asparagine, isoform C (protein) [endoplasmic reticulum] -> glucosyl-(alpha-D-mannosyl)7-beta-D-mannosyl-diacetylchitobiosyl-L-asparagine, isoform C (protein) [Golgi apparatus]. MAR07299, no gene assigned.
- (alpha-D-mannosyl)7-beta-D-mannosyl-diacetylchitobiosyl-L-asparagine, isoform B (protein) [endoplasmic reticulum] -> (alpha-D-mannosyl)7-beta-D-mannosyl-diacetylchitobiosyl-L-asparagine, isoform B (protein) [Golgi apparatus]. MAR07300, no gene assigned.
- (4Z,7Z,10Z,13Z,16Z,19Z)-docosahexaenoyl-CoA [cytosol] <-> (4Z,7Z,10Z,13Z,16Z,19Z)-docosahexaenoyl-CoA [peroxisome]. MAR02514, no gene assigned.
- (4Z,7Z,10Z,13Z,16Z)-docosapentaenoyl-CoA [cytosol] <-> (4Z,7Z,10Z,13Z,16Z)-docosapentaenoyl-CoA [peroxisome]. MAR02412, no gene assigned.
- acetyl-CoA [cytosol] <-> acetyl-CoA [peroxisome]. MAR03106, no gene assigned.
- ATP [cytosol] + 2 H2O [cytosol] + (3R)-phytanoyl-CoA [cytosol] <-> ADP [cytosol] + CoA [cytosol] + 2 H+ [cytosol] + (3R)-phytanic acid [peroxisome] + Pi [cytosol]. MAR03481, encoded by ABCD3. PMID 24333844, 33500543.
- 4(R),8-dimethyl-nonanoyl-CoA [cytosol] <-> 4(R),8-dimethyl-nonanoyl-CoA [peroxisome]. MAR03517 (EC 1.5.1.10), encoded by SCP2. PMID 1703300.
- (3S)-phytanic acid [extracellular] <-> (3S)-phytanic acid [cytosol]. Fatty Acid Transport via Diffusion (EC 1.14.99.1), no gene assigned.
- 3alpha,7alpha,12alpha-trihydroxy-5beta-cholestanate [cytosol] <-> 3alpha,7alpha,12alpha-trihydroxy-5beta-cholestanate [endoplasmic reticulum]. MAR01619 (EC 6.2.1.7), encoded by SLC27A5 or SLC27A2. PMID 12543708.
- 3alpha,7alpha,12alpha-trihydroxy-5beta-cholestanate [cytosol] <-> 3alpha,7alpha,12alpha-trihydroxy-5beta-cholestanate [mitochondria]. 3alpha,7alpha-Dihydroxy-5beta-cholestanate:CoA ligase (AMP-forming) (EC 6.2.1.7), encoded by SLC27A5 or SLC27A2. PMID 12543708.
- 3alpha,7alpha,12alpha-trihydroxy-5beta-cholestanate [mitochondria] <-> 3alpha,7alpha,12alpha-trihydroxy-5beta-cholestanate [peroxisome]. Lipid, Flip-Flop Intracellular Transport (EC 2.3.1.21), no gene assigned. PMID 12840657.
- 3alpha,7alpha,12alpha-trihydroxy-5beta-cholestanate [cytosol] <-> 3alpha,7alpha,12alpha-trihydroxy-5beta-cholestanate [peroxisome]. MAR01623, no gene assigned.
- 3alpha,7alpha,12alpha-trihydroxy-5beta-cholestanate [cytosol] + ATP [cytosol] + H2O [cytosol] -> 3alpha,7alpha,12alpha-trihydroxy-5beta-cholestanate [peroxisome] + ADP [cytosol] + H+ [cytosol] + Pi [cytosol]. MAR01622, encoded by ABCD3. PMID 17173541.
- 25(R)THCA-CoA [cytosol] <-> 25(R)THCA-CoA [peroxisome]. MAR01629 (EC 1.14.13.95), encoded by CYP8B1. PMID 12543708.
- 25(R)THCA-CoA [cytosol] <-> 25(R)THCA-CoA [endoplasmic reticulum]. MAR01631 (EC 1.14.13.95), encoded by CYP8B1. PMID 12543708.
- 25(R)THCA-CoA [endoplasmic reticulum] + ATP [endoplasmic reticulum] + H2O [endoplasmic reticulum] -> 25(R)THCA-CoA [peroxisome] + ADP [endoplasmic reticulum] + H+ [endoplasmic reticulum] + Pi [endoplasmic reticulum]. Postulated Transport Reaction, no gene assigned. PMID 12543708, 17034878.
- cholate [peroxisome] -> cholate [cytosol]. MAR01665 (EC 6.2.1.7), encoded by SLC27A5 or SLC27A2. PMID 12543708.
- cholate [cytosol] <-> cholate [endoplasmic reticulum]. MAR01850, no gene assigned. PMID 15975683.
- ATP [cytosol] + cholate [cytosol] + H2O [cytosol] -> ADP [cytosol] + cholate [extracellular] + H+ [cytosol] + Pi [cytosol]. MAR08658, encoded by ABCB11 or ABCC3.
- cholate [extracellular] + HCO3- [cytosol] -> cholate [cytosol] + HCO3- [extracellular]. MAR08659, encoded by SLCO1A2 or SLCO1B3 or SLCO1B1.
- glutathionyl-leukotriene C4 [cytosol] + HCO3- [cytosol] + noradrenaline [extracellular] <-> glutathionyl-leukotriene C4 [extracellular] + HCO3- [extracellular] + noradrenaline [cytosol]. MAR01898, encoded by SLC7A9 or SLCO1A2 or SLCO1B3. PMID 14579113.
- glutathionyl-leukotriene C4 [cytosol] + HCO3- [cytosol] + serotonin [extracellular] <-> glutathionyl-leukotriene C4 [extracellular] + HCO3- [extracellular] + serotonin [cytosol]. MAR01901, encoded by SLC7A9 or SLCO1A2 or SLCO1B3. PMID 14579113.
- acetylcholine [extracellular] + glutathionyl-leukotriene C4 [cytosol] + HCO3- [cytosol] <-> acetylcholine [cytosol] + glutathionyl-leukotriene C4 [extracellular] + HCO3- [extracellular]. MAR01904, encoded by SLC7A9 or SLCO1A2 or SLCO1B3. PMID 14579113.
- acetylcholine [extracellular] + HCO3- [cytosol] + S-glutathionyl-2-4-dinitrobenzene [cytosol] <-> acetylcholine [cytosol] + HCO3- [extracellular] + S-glutathionyl-2-4-dinitrobenzene [extracellular]. MAR01905, encoded by SLC7A9 or SLCO1A2 or SLCO1B3. PMID 14579113.
- acetylcholine [extracellular] + HCO3- [cytosol] + S-glutathionyl-ethacrynic acid [cytosol] <-> acetylcholine [cytosol] + HCO3- [extracellular] + S-glutathionyl-ethacrynic acid [extracellular]. MAR01906, encoded by SLC7A9 or SLCO1A2 or SLCO1B3. PMID 14579113.
- acetylcholine [extracellular] + GSH [cytosol] + HCO3- [cytosol] <-> acetylcholine [cytosol] + GSH [extracellular] + HCO3- [extracellular]. MAR06216, encoded by SLCO1A2 and SLCO1B3. PMID 14579113.
- acetylcholine [cytosol] <-> acetylcholine [extracellular]. MAR06245, encoded by SLC22A2 or SLC22A3 or SLC22A1. PMID 12883891.
- 3 acetylcholine [cytosol] + 2 ATP [cytosol] + 2 H2O [cytosol] -> 3 acetylcholine [extracellular] + 2 ADP [cytosol] + 2 H+ [cytosol] + 2 Pi [cytosol]. MAR07681, encoded by SLC18A3.
- acetylcholine [cytosol] <-> acetylcholine [nucleus]. MAR08363, no gene assigned.
- acetylcholine [cytosol] + ATP [cytosol] + H2O [cytosol] -> acetylcholine [extracellular] + ADP [cytosol] + H+ [cytosol] + Pi [cytosol]. Acetylcholine Secretion via Secretory Vesicle (ATP Driven), encoded by SLC18A3. PMID 12827358, 15383652.
- GSH [cytosol] + HCO3- [cytosol] + histamine [extracellular] <-> GSH [extracellular] + HCO3- [extracellular] + histamine [cytosol]. MAR04436, encoded by SLCO1A2 and SLCO1B3. PMID 14579113.
- GSH [cytosol] + HCO3- [cytosol] + lithocholate [extracellular] <-> GSH [extracellular] + HCO3- [extracellular] + lithocholate [cytosol]. MAR06060, encoded by SLCO1A2 and SLCO1B3. PMID 11076394, 11076396, 14579113.
- GSH [cytosol] + HCO3- [cytosol] + taurolithocholate [extracellular] <-> GSH [extracellular] + HCO3- [extracellular] + taurolithocholate [cytosol]. MAR06061, encoded by SLCO1A2 and SLCO1B3. PMID 11076394, 11076396, 14579113.
- glycolithocholate [extracellular] + GSH [cytosol] + HCO3- [cytosol] <-> glycolithocholate [cytosol] + GSH [extracellular] + HCO3- [extracellular]. MAR06062, encoded by SLCO1A2 and SLCO1B3. PMID 11076394, 11076396, 14579113.
- glutathionyl-leukotriene C4 [cytosol] + glycolithocholate [extracellular] + HCO3- [cytosol] <-> glutathionyl-leukotriene C4 [extracellular] + glycolithocholate [cytosol] + HCO3- [extracellular]. MAR06074, encoded by SLCO1A2 and SLCO1B3. PMID 11076394, 11076396, 14579113.
- dopamine [extracellular] + glutathionyl-leukotriene C4 [cytosol] + HCO3- [cytosol] <-> dopamine [cytosol] + glutathionyl-leukotriene C4 [extracellular] + HCO3- [extracellular]. MAR01907, encoded by SLC7A9 or SLCO1A2 or SLCO1B3. PMID 14579113.
- dopamine [extracellular] + HCO3- [cytosol] + S-glutathionyl-2-4-dinitrobenzene [cytosol] <-> dopamine [cytosol] + HCO3- [extracellular] + S-glutathionyl-2-4-dinitrobenzene [extracellular]. MAR01908, encoded by SLC7A9 or SLCO1A2 or SLCO1B3. PMID 14579113.
- dopamine [extracellular] + HCO3- [cytosol] + S-glutathionyl-ethacrynic acid [cytosol] <-> dopamine [cytosol] + HCO3- [extracellular] + S-glutathionyl-ethacrynic acid [extracellular]. MAR01909, encoded by SLC7A9 or SLCO1A2 or SLCO1B3. PMID 14579113.
- dopamine [extracellular] + GSH [cytosol] + HCO3- [cytosol] <-> dopamine [cytosol] + GSH [extracellular] + HCO3- [extracellular]. MAR06217, encoded by SLCO1A2 and SLCO1B3. PMID 14579113.
- dopamine [cytosol] <-> dopamine [extracellular]. MAR06732, encoded by SLC22A2 or SLC22A3 or SLC29A4 or SLC22A1. PMID 12883891.
- dopamine [extracellular] + 2 Na+ [extracellular] -> dopamine [cytosol] + 2 Na+ [cytosol]. MAR06733, encoded by SLC6A2 or SLC6A3.
- 2 ATP [cytosol] + 3 dopamine [cytosol] + 2 H2O [cytosol] -> 2 ADP [cytosol] + 3 dopamine [extracellular] + 2 H+ [cytosol] + 2 Pi [cytosol]. MAR07636, encoded by SLC18A1 or SLC18A2.
- dopamine [extracellular] + Na+ [extracellular] -> dopamine [cytosol] + Na+ [cytosol]. MAR09614, encoded by SLC6A3.
- dopamine [cytosol] + H+ [inner mitochondria] -> dopamine [mitochondria] + H+ [mitochondria]. MAR07760, encoded by SLC29A4.
- dopamine [cytosol] <-> dopamine [Golgi apparatus]. MAR07761, encoded by SLC29A4.
- ATP [cytosol] + dopamine [cytosol] + H2O [cytosol] -> ADP [cytosol] + dopamine [extracellular] + H+ [cytosol] + Pi [cytosol]. Secretion of Dopamine via Secretory Vesicle (ATP Driven) (EC 2.1.1.6), encoded by SLC18A1 or SLC18A2. PMID 12827358, 15383652.
- dopamine [extracellular] + H+ [extracellular] <-> dopamine [cytosol] + H+ [cytosol]. Dopa Transport by Ent4, encoded by SLC29A4.
- GSH [cytosol] + HCO3- [cytosol] + ursodeoxycholate [extracellular] <-> GSH [extracellular] + HCO3- [extracellular] + ursodeoxycholate [cytosol]. MAR06063, encoded by SLCO1A2 and SLCO1B3. PMID 11076394, 11076396, 14579113.
- GSH [cytosol] + HCO3- [cytosol] + tauroursodeoxycholate [extracellular] <-> GSH [extracellular] + HCO3- [extracellular] + tauroursodeoxycholate [cytosol]. MAR06064, encoded by SLCO1A2 and SLCO1B3. PMID 11076394, 11076396, 14579113.
- glycoursodeoxycholate [extracellular] + GSH [cytosol] + HCO3- [cytosol] <-> glycoursodeoxycholate [cytosol] + GSH [extracellular] + HCO3- [extracellular]. MAR06065, encoded by SLCO1A2 and SLCO1B3. PMID 11076394, 11076396, 14579113.
- glutathionyl-leukotriene C4 [cytosol] + glycoursodeoxycholate [extracellular] + HCO3- [cytosol] <-> glutathionyl-leukotriene C4 [extracellular] + glycoursodeoxycholate [cytosol] + HCO3- [extracellular]. MAR06083, encoded by SLCO1A2 and SLCO1B3. PMID 11076394, 11076396, 14579113.
- glutathionyl-leukotriene C4 [cytosol] + HCO3- [cytosol] + histamine [extracellular] <-> glutathionyl-leukotriene C4 [extracellular] + HCO3- [extracellular] + histamine [cytosol]. MAR04433, encoded by SLCO1A2 and SLCO1B3. PMID 14579113.
- glutathionyl-leukotriene C4 [cytosol] + HCO3- [cytosol] + lithocholate [extracellular] <-> glutathionyl-leukotriene C4 [extracellular] + HCO3- [extracellular] + lithocholate [cytosol]. MAR06068, encoded by SLCO1A2 and SLCO1B3. PMID 11076394, 11076396, 14579113.
- glutathionyl-leukotriene C4 [cytosol] + HCO3- [cytosol] + taurolithocholate [extracellular] <-> glutathionyl-leukotriene C4 [extracellular] + HCO3- [extracellular] + taurolithocholate [cytosol]. MAR06071, encoded by SLCO1A2 and SLCO1B3. PMID 11076394, 11076396, 14579113.
- glutathionyl-leukotriene C4 [cytosol] + HCO3- [cytosol] + ursodeoxycholate [extracellular] <-> glutathionyl-leukotriene C4 [extracellular] + HCO3- [extracellular] + ursodeoxycholate [cytosol]. MAR06077, encoded by SLCO1A2 and SLCO1B3. PMID 11076394, 11076396, 14579113.
- glutathionyl-leukotriene C4 [cytosol] + HCO3- [cytosol] + tauroursodeoxycholate [extracellular] <-> glutathionyl-leukotriene C4 [extracellular] + HCO3- [extracellular] + tauroursodeoxycholate [cytosol]. MAR06080, encoded by SLCO1A2 and SLCO1B3. PMID 11076394, 11076396, 14579113.
- glutathionyl-leukotriene C4 [cytosol] + HCO3- [cytosol] + sulfoglycolithocholate [extracellular] <-> glutathionyl-leukotriene C4 [extracellular] + HCO3- [extracellular] + sulfoglycolithocholate [cytosol]. MAR06086, encoded by SLCO1A2 and SLCO1B3. PMID 11076394, 11076396, 14579113.
- glutathionyl-leukotriene C4 [cytosol] + HCO3- [cytosol] + sulfotaurolithocholate [extracellular] <-> glutathionyl-leukotriene C4 [extracellular] + HCO3- [extracellular] + sulfotaurolithocholate [cytosol]. MAR06089, encoded by SLCO1A2 and SLCO1B3. PMID 11076394, 11076396, 14579113.
- glutathionyl-leukotriene C4 [cytosol] + HCO3- [cytosol] + sulfochenodeoxycholate [extracellular] <-> glutathionyl-leukotriene C4 [extracellular] + HCO3- [extracellular] + sulfochenodeoxycholate [cytosol]. MAR06092, encoded by SLCO1A2 and SLCO1B3. PMID 11076394, 11076396, 14579113.
- bilirubin [extracellular] + glutathionyl-leukotriene C4 [cytosol] + HCO3- [cytosol] <-> bilirubin [cytosol] + glutathionyl-leukotriene C4 [extracellular] + HCO3- [extracellular]. MAR06108, encoded by SLCO1A2 and SLCO1B3. PMID 14579113, 11076396.
- bilirubin [extracellular] + GSH [cytosol] + HCO3- [cytosol] <-> bilirubin [cytosol] + GSH [extracellular] + HCO3- [extracellular]. MAR06095, encoded by SLCO1A2 and SLCO1B3. PMID 11076394, 11076396, 14579113.
- bilirubin [extracellular] + HCO3- [cytosol] + S-glutathionyl-2-4-dinitrobenzene [cytosol] <-> bilirubin [cytosol] + HCO3- [extracellular] + S-glutathionyl-2-4-dinitrobenzene [extracellular]. MAR06109, encoded by SLCO1A2 and SLCO1B3. PMID 14579113, 11076396.
- bilirubin [extracellular] + HCO3- [cytosol] + S-glutathionyl-ethacrynic acid [cytosol] <-> bilirubin [cytosol] + HCO3- [extracellular] + S-glutathionyl-ethacrynic acid [extracellular]. MAR06110, encoded by SLCO1A2 and SLCO1B3. PMID 14579113, 11076396.
- bilirubin [cytosol] <-> bilirubin [endoplasmic reticulum]. MAR04765, no gene assigned. PMID 12883891, 12856180, 11023036, 1554704, 18021224, 4553030, 793184, 8725559, 8781017, 12739169.
- bilirubin [cytosol] + Na+ [cytosol] <-> bilirubin [endoplasmic reticulum] + Na+ [endoplasmic reticulum]. MAR05004, encoded by CP. PMID 11023036, 1554704, 18021224, 4553030, 8725559.
- HCO3- [cytosol] + noradrenaline [extracellular] + S-glutathionyl-2-4-dinitrobenzene [cytosol] <-> HCO3- [extracellular] + noradrenaline [cytosol] + S-glutathionyl-2-4-dinitrobenzene [extracellular]. MAR01899, encoded by SLC7A9 or SLCO1A2 or SLCO1B3. PMID 14579113.
- HCO3- [cytosol] + noradrenaline [extracellular] + S-glutathionyl-ethacrynic acid [cytosol] <-> HCO3- [extracellular] + noradrenaline [cytosol] + S-glutathionyl-ethacrynic acid [extracellular]. MAR01900, encoded by SLC7A9 or SLCO1A2 or SLCO1B3. PMID 14579113.
- HCO3- [cytosol] + serotonin [extracellular] + S-glutathionyl-2-4-dinitrobenzene [cytosol] <-> HCO3- [extracellular] + serotonin [cytosol] + S-glutathionyl-2-4-dinitrobenzene [extracellular]. MAR01902, encoded by SLC7A9 or SLCO1A2 or SLCO1B3. PMID 14579113.
- HCO3- [cytosol] + serotonin [extracellular] + S-glutathionyl-ethacrynic acid [cytosol] <-> HCO3- [extracellular] + serotonin [cytosol] + S-glutathionyl-ethacrynic acid [extracellular]. MAR01903, encoded by SLC7A9 or SLCO1A2 or SLCO1B3. PMID 14579113.
- HCO3- [cytosol] + histamine [extracellular] + S-glutathionyl-2-4-dinitrobenzene [cytosol] <-> HCO3- [extracellular] + histamine [cytosol] + S-glutathionyl-2-4-dinitrobenzene [extracellular]. MAR04434, encoded by SLCO1A2 and SLCO1B3. PMID 14579113.
- HCO3- [cytosol] + histamine [extracellular] + S-glutathionyl-ethacrynic acid [cytosol] <-> HCO3- [extracellular] + histamine [cytosol] + S-glutathionyl-ethacrynic acid [extracellular]. MAR04435, encoded by SLCO1A2 and SLCO1B3. PMID 14579113.
- GSH [cytosol] + HCO3- [cytosol] + sulfoglycolithocholate [extracellular] <-> GSH [extracellular] + HCO3- [extracellular] + sulfoglycolithocholate [cytosol]. MAR06066, encoded by SLCO1A2 and SLCO1B3. PMID 11076394, 11076396, 14579113.
- GSH [cytosol] + HCO3- [cytosol] + sulfotaurolithocholate [extracellular] <-> GSH [extracellular] + HCO3- [extracellular] + sulfotaurolithocholate [cytosol]. MAR06067, encoded by SLCO1A2 and SLCO1B3. PMID 11076394, 11076396, 14579113.
- GSH [cytosol] + HCO3- [cytosol] + thyroxine [extracellular] <-> GSH [extracellular] + HCO3- [extracellular] + thyroxine [cytosol]. MAR06097, encoded by SLCO1A2 and SLCO1B3. PMID 11076394, 11076396, 14579113.
- GSH [cytosol] + HCO3- [cytosol] + triiodothyronine [extracellular] <-> GSH [extracellular] + HCO3- [extracellular] + triiodothyronine [cytosol]. MAR06099, encoded by SLCO1A2 and SLCO1B3. PMID 11076394, 11076396, 14579113.
- GSH [cytosol] + HCO3- [cytosol] + reverse triiodthyronine [extracellular] <-> GSH [extracellular] + HCO3- [extracellular] + reverse triiodthyronine [cytosol]. MAR06100, encoded by SLCO1A2 and SLCO1B3. PMID 11076394, 11076396, 14579113.
- GSH [cytosol] + HCO3- [cytosol] + prostaglandin E2 [extracellular] <-> GSH [extracellular] + HCO3- [extracellular] + prostaglandin E2 [cytosol]. MAR06102, encoded by SLCO1A2 and SLCO1B3. PMID 11076394, 11076396, 14579113.
- GSH [cytosol] + HCO3- [cytosol] + leukotriene C4 [extracellular] <-> GSH [extracellular] + HCO3- [extracellular] + leukotriene C4 [cytosol]. MAR06103, encoded by SLCO1B1. PMID 11076394, 11076396, 14579113.
- bilirubin-bisglucuronoside [extracellular] + GSH [cytosol] + HCO3- [cytosol] <-> bilirubin-bisglucuronoside [cytosol] + GSH [extracellular] + HCO3- [extracellular]. MAR06104, encoded by SLCO1B1. PMID 11076394, 11076396, 14579113.
- bilirubin-bisglucuronoside [extracellular] + glutathionyl-leukotriene C4 [cytosol] + HCO3- [cytosol] <-> bilirubin-bisglucuronoside [cytosol] + glutathionyl-leukotriene C4 [extracellular] + HCO3- [extracellular]. MAR06136, encoded by SLCO1B1. PMID 14579113, 11076396.
- bilirubin-bisglucuronoside [extracellular] + HCO3- [cytosol] + S-glutathionyl-2-4-dinitrobenzene [cytosol] <-> bilirubin-bisglucuronoside [cytosol] + HCO3- [extracellular] + S-glutathionyl-2-4-dinitrobenzene [extracellular]. MAR06137, encoded by SLCO1B1. PMID 14579113, 11076396.
- bilirubin-bisglucuronoside [extracellular] + HCO3- [cytosol] + S-glutathionyl-ethacrynic acid [cytosol] <-> bilirubin-bisglucuronoside [cytosol] + HCO3- [extracellular] + S-glutathionyl-ethacrynic acid [extracellular]. MAR06138, encoded by SLCO1B1. PMID 14579113, 11076396.
- bilirubin-bisglucuronoside [cytosol] <-> bilirubin-bisglucuronoside [extracellular]. MAR06250, encoded by SLC22A10. PMID 12883891, 12856180, 11023036, 1554704, 18021224, 4553030, 793184, 8725559, 8781017, 12739169.
- bilirubin-bisglucuronoside [extracellular] + HCO3- [cytosol] -> bilirubin-bisglucuronoside [cytosol] + HCO3- [extracellular]. MAR08631, encoded by SLCO1B1.
- bilirubin-bisglucuronoside [cytosol] <-> bilirubin-bisglucuronoside [endoplasmic reticulum]. Glucuronidated Compound Transport, no gene assigned.
- ATP [endoplasmic reticulum] + bilirubin-bisglucuronoside [endoplasmic reticulum] + H2O [endoplasmic reticulum] -> ADP [endoplasmic reticulum] + bilirubin-bisglucuronoside [extracellular] + H+ [endoplasmic reticulum] + Pi [endoplasmic reticulum]. MAR01895, encoded by ABCC2 or ABCC1 or ABCC3. PMID 16983557, 16847695.
- HCO3- [cytosol] + lithocholate [extracellular] + S-glutathionyl-2-4-dinitrobenzene [cytosol] <-> HCO3- [extracellular] + lithocholate [cytosol] + S-glutathionyl-2-4-dinitrobenzene [extracellular]. MAR06069, encoded by SLCO1A2 and SLCO1B3. PMID 11076394, 11076396, 14579113.
- HCO3- [cytosol] + lithocholate [extracellular] + S-glutathionyl-ethacrynic acid [cytosol] <-> HCO3- [extracellular] + lithocholate [cytosol] + S-glutathionyl-ethacrynic acid [extracellular]. MAR06070, encoded by SLCO1A2 and SLCO1B3. PMID 11076394, 11076396, 14579113.
- HCO3- [cytosol] + S-glutathionyl-2-4-dinitrobenzene [cytosol] + taurolithocholate [extracellular] <-> HCO3- [extracellular] + S-glutathionyl-2-4-dinitrobenzene [extracellular] + taurolithocholate [cytosol]. MAR06072, encoded by SLCO1A2 and SLCO1B3. PMID 11076394, 11076396, 14579113.
- HCO3- [cytosol] + S-glutathionyl-ethacrynic acid [cytosol] + taurolithocholate [extracellular] <-> HCO3- [extracellular] + S-glutathionyl-ethacrynic acid [extracellular] + taurolithocholate [cytosol]. MAR06073, encoded by SLCO1A2 and SLCO1B3. PMID 11076394, 11076396, 14579113.
- glycolithocholate [extracellular] + HCO3- [cytosol] + S-glutathionyl-2-4-dinitrobenzene [cytosol] <-> glycolithocholate [cytosol] + HCO3- [extracellular] + S-glutathionyl-2-4-dinitrobenzene [extracellular]. MAR06075, encoded by SLCO1A2 and SLCO1B3. PMID 11076394, 11076396, 14579113.
- glycolithocholate [extracellular] + HCO3- [cytosol] + S-glutathionyl-ethacrynic acid [cytosol] <-> glycolithocholate [cytosol] + HCO3- [extracellular] + S-glutathionyl-ethacrynic acid [extracellular]. MAR06076, encoded by SLCO1A2 and SLCO1B3. PMID 11076394, 11076396, 14579113.
- HCO3- [cytosol] + S-glutathionyl-2-4-dinitrobenzene [cytosol] + ursodeoxycholate [extracellular] <-> HCO3- [extracellular] + S-glutathionyl-2-4-dinitrobenzene [extracellular] + ursodeoxycholate [cytosol]. MAR06078, encoded by SLCO1A2 and SLCO1B3. PMID 11076394, 11076396, 14579113.
- HCO3- [cytosol] + S-glutathionyl-ethacrynic acid [cytosol] + ursodeoxycholate [extracellular] <-> HCO3- [extracellular] + S-glutathionyl-ethacrynic acid [extracellular] + ursodeoxycholate [cytosol]. MAR06079, encoded by SLCO1A2 and SLCO1B3. PMID 11076394, 11076396, 14579113.
- HCO3- [cytosol] + S-glutathionyl-2-4-dinitrobenzene [cytosol] + tauroursodeoxycholate [extracellular] <-> HCO3- [extracellular] + S-glutathionyl-2-4-dinitrobenzene [extracellular] + tauroursodeoxycholate [cytosol]. MAR06081, encoded by SLCO1A2 and SLCO1B3. PMID 11076394, 11076396, 14579113.
- HCO3- [cytosol] + S-glutathionyl-ethacrynic acid [cytosol] + tauroursodeoxycholate [extracellular] <-> HCO3- [extracellular] + S-glutathionyl-ethacrynic acid [extracellular] + tauroursodeoxycholate [cytosol]. MAR06082, encoded by SLCO1A2 and SLCO1B3. PMID 11076394, 11076396, 14579113.
- glycoursodeoxycholate [extracellular] + HCO3- [cytosol] + S-glutathionyl-2-4-dinitrobenzene [cytosol] <-> glycoursodeoxycholate [cytosol] + HCO3- [extracellular] + S-glutathionyl-2-4-dinitrobenzene [extracellular]. MAR06084, encoded by SLCO1A2 and SLCO1B3. PMID 11076394, 11076396, 14579113.
- glycoursodeoxycholate [extracellular] + HCO3- [cytosol] + S-glutathionyl-ethacrynic acid [cytosol] <-> glycoursodeoxycholate [cytosol] + HCO3- [extracellular] + S-glutathionyl-ethacrynic acid [extracellular]. MAR06085, encoded by SLCO1A2 and SLCO1B3. PMID 11076394, 11076396, 14579113.
- HCO3- [cytosol] + S-glutathionyl-2-4-dinitrobenzene [cytosol] + sulfoglycolithocholate [extracellular] <-> HCO3- [extracellular] + S-glutathionyl-2-4-dinitrobenzene [extracellular] + sulfoglycolithocholate [cytosol]. MAR06087, encoded by SLCO1A2 and SLCO1B3. PMID 11076394, 11076396, 14579113.
- HCO3- [cytosol] + S-glutathionyl-ethacrynic acid [cytosol] + sulfoglycolithocholate [extracellular] <-> HCO3- [extracellular] + S-glutathionyl-ethacrynic acid [extracellular] + sulfoglycolithocholate [cytosol]. MAR06088, encoded by SLCO1A2 and SLCO1B3. PMID 11076394, 11076396, 14579113.
- HCO3- [cytosol] + S-glutathionyl-2-4-dinitrobenzene [cytosol] + sulfotaurolithocholate [extracellular] <-> HCO3- [extracellular] + S-glutathionyl-2-4-dinitrobenzene [extracellular] + sulfotaurolithocholate [cytosol]. MAR06090, encoded by SLCO1A2 and SLCO1B3. PMID 11076394, 11076396, 14579113.
- HCO3- [cytosol] + S-glutathionyl-ethacrynic acid [cytosol] + sulfotaurolithocholate [extracellular] <-> HCO3- [extracellular] + S-glutathionyl-ethacrynic acid [extracellular] + sulfotaurolithocholate [cytosol]. MAR06091, encoded by SLCO1A2 and SLCO1B3. PMID 11076394, 11076396, 14579113.
- HCO3- [cytosol] + S-glutathionyl-2-4-dinitrobenzene [cytosol] + sulfochenodeoxycholate [extracellular] <-> HCO3- [extracellular] + S-glutathionyl-2-4-dinitrobenzene [extracellular] + sulfochenodeoxycholate [cytosol]. MAR06093, encoded by SLCO1A2 and SLCO1B3. PMID 11076394, 11076396, 14579113.
- HCO3- [cytosol] + S-glutathionyl-ethacrynic acid [cytosol] + sulfochenodeoxycholate [extracellular] <-> HCO3- [extracellular] + S-glutathionyl-ethacrynic acid [extracellular] + sulfochenodeoxycholate [cytosol]. MAR06094, encoded by SLCO1A2 and SLCO1B3. PMID 11076394, 11076396, 14579113.
- GSH [cytosol] + HCO3- [cytosol] + thromboxane B2 [extracellular] <-> GSH [extracellular] + HCO3- [extracellular] + thromboxane B2 [cytosol]. MAR06105, encoded by SLCO1B1. PMID 11076394, 11076396, 14579113.
- GSH [cytosol] + HCO3- [cytosol] + leukotriene E4 [extracellular] <-> GSH [extracellular] + HCO3- [extracellular] + leukotriene E4 [cytosol]. MAR06106, encoded by SLCO1B1. PMID 11076394, 11076396, 14579113.
- bilirubin-monoglucuronoside [extracellular] + GSH [cytosol] + HCO3- [cytosol] <-> bilirubin-monoglucuronoside [cytosol] + GSH [extracellular] + HCO3- [extracellular]. MAR06107, encoded by SLCO1B1. PMID 11076394, 11076396, 14579113.
- bilirubin-monoglucuronoside [extracellular] + glutathionyl-leukotriene C4 [cytosol] + HCO3- [cytosol] <-> bilirubin-monoglucuronoside [cytosol] + glutathionyl-leukotriene C4 [extracellular] + HCO3- [extracellular]. MAR06160, encoded by SLCO1B1. PMID 14579113, 11076396.
- bilirubin-monoglucuronoside [extracellular] + HCO3- [cytosol] + S-glutathionyl-2-4-dinitrobenzene [cytosol] <-> bilirubin-monoglucuronoside [cytosol] + HCO3- [extracellular] + S-glutathionyl-2-4-dinitrobenzene [extracellular]. MAR06161, encoded by SLCO1B1. PMID 14579113, 11076396.
- bilirubin-monoglucuronoside [extracellular] + HCO3- [cytosol] + S-glutathionyl-ethacrynic acid [cytosol] <-> bilirubin-monoglucuronoside [cytosol] + HCO3- [extracellular] + S-glutathionyl-ethacrynic acid [extracellular]. MAR06162, encoded by SLCO1B1. PMID 14579113, 11076396.
- bilirubin-monoglucuronoside [cytosol] <-> bilirubin-monoglucuronoside [extracellular]. MAR06258, encoded by SLC22A10. PMID 12883891, 12856180, 11023036, 1554704, 18021224, 4553030, 793184, 8725559, 8781017, 12739169.
- bilirubin-monoglucuronoside [extracellular] + HCO3- [cytosol] -> bilirubin-monoglucuronoside [cytosol] + HCO3- [extracellular]. MAR08632, encoded by SLCO1B3 or SLCO1B1.
- ATP [cytosol] + bilirubin-monoglucuronoside [cytosol] + H2O [cytosol] -> ADP [cytosol] + bilirubin-monoglucuronoside [extracellular] + H+ [cytosol] + Pi [cytosol]. MAR08633, encoded by ABCC1.
- bilirubin-monoglucuronoside [cytosol] <-> bilirubin-monoglucuronoside [endoplasmic reticulum]. Glucuronidated Compound Transport, no gene assigned.
- ATP [endoplasmic reticulum] + bilirubin-monoglucuronoside [endoplasmic reticulum] + H2O [endoplasmic reticulum] -> ADP [endoplasmic reticulum] + bilirubin-monoglucuronoside [extracellular] + H+ [endoplasmic reticulum] + Pi [endoplasmic reticulum]. MAR01897, encoded by ABCC2 or ABCC1. PMID 16983557, 16847695.
- glutathionyl-leukotriene C4 [cytosol] + HCO3- [cytosol] + thyroxine [extracellular] <-> glutathionyl-leukotriene C4 [extracellular] + HCO3- [extracellular] + thyroxine [cytosol]. MAR06111, encoded by SLCO1A2 and SLCO1B3. PMID 14579113, 11076396.
- glutathionyl-leukotriene C4 [cytosol] + HCO3- [cytosol] + triiodothyronine [extracellular] <-> glutathionyl-leukotriene C4 [extracellular] + HCO3- [extracellular] + triiodothyronine [cytosol]. MAR06114, encoded by SLCO1A2 and SLCO1B3. PMID 14579113, 11076396.
- glutathionyl-leukotriene C4 [cytosol] + HCO3- [cytosol] + reverse triiodthyronine [extracellular] <-> glutathionyl-leukotriene C4 [extracellular] + HCO3- [extracellular] + reverse triiodthyronine [cytosol]. MAR06117, encoded by SLCO1A2 and SLCO1B3. PMID 14579113, 11076396.
- glutathionyl-leukotriene C4 [cytosol] + HCO3- [cytosol] + prostaglandin E2 [extracellular] <-> glutathionyl-leukotriene C4 [extracellular] + HCO3- [extracellular] + prostaglandin E2 [cytosol]. MAR06120, encoded by SLCO1A2 and SLCO1B3. PMID 14579113, 11076396.
- arachidonate [extracellular] + glutathionyl-leukotriene C4 [cytosol] + HCO3- [cytosol] <-> arachidonate [cytosol] + glutathionyl-leukotriene C4 [extracellular] + HCO3- [extracellular]. MAR06123, encoded by SLCO1B1. PMID 14579113, 11076396.
- arachidonate [cytosol] + ATP [cytosol] + H2O [cytosol] -> ADP [cytosol] + arachidonate [extracellular] + H+ [cytosol] + Pi [cytosol]. MAR00411, encoded by ABCA1. PMID 16858612.
- 0.0001 (10Z)-heptadecenoic acid + 0.0023 (11Z,14Z)-eicosadienoic acid + 0.0003 (11Z,14Z,17Z)-eicosatrienoic acid + 0.0002 (13Z)-eicosenoic acid + 0.003 (13Z)-octadecenoic acid + 0.0001 (13Z,16Z)-docosadienoic acid + 0.0001 (4Z,7Z,10Z,13Z,16Z)-DPA + 0.0001 (6Z,9Z)-octadecadienoic acid + 0.0001 (6Z,9Z,12Z,15Z,18Z)-TPA + 0.0001 (6Z,9Z,12Z,15Z,18Z,21Z)-THA + 0.0001 (7Z)-octadecenoic acid + 0.0004 (7Z)-tetradecenoic acid + 0.0023 (9E)-tetradecenoic acid + 0.0001 (9Z,12Z,15Z,18Z)-TTA + 0.0001 (9Z,12Z,15Z,18Z,21Z)-TPA + 0.0001 10,13,16,19-docosatetraenoic acid + 0.0001 10,13,16-docosatriynoic acid + 0.0001 12,15,18,21-tetracosatetraenoic acid + 0.0001 13,16,19-docosatrienoic acid + 0.0045 7-palmitoleic acid + 0.0002 8,11-eicosadienoic acid + 0.001 9-eicosenoic acid + 0.0037 9-heptadecylenic acid + 0.0008 adrenic acid + 0.0051 arachidonate + 0.0002 behenic acid + 0.0001 cerotic acid + 0.0001 cis-cetoleic acid + 0.0002 cis-erucic acid + 0.0046 cis-gondoic acid + 0.0204 cis-vaccenic acid + 0.0012 DHA + 0.0021 dihomo-gamma-linolenate + 0.0009 DPA + 0.0009 eicosanoate + 0.0001 elaidate + 0.0009 EPA + 0.0005 gamma-linolenate + 0.0001 heneicosanoic acid + 0.0061 lauric acid + 0.0001 lignocerate + 0.1573 linoleate + 0.0073 linolenate + 0.0001 margaric acid + 0.0001 mead acid + 0.035 myristic acid + 0.0001 nervonic acid + 0.0001 nonadecylic acid + 0.383 oleate + 0.0004 omega-3-arachidonic acid + 0.2478 palmitate + 0.0395 palmitolate + 0.0039 pentadecylic acid + 0.0001 physeteric acid + 0.0613 stearate + 0.0001 stearidonic acid + 0.0001 tricosanoic acid + 0.0001 tridecylic acid + 0.0001 ximenic acid -> NEFA blood pool out in the extracellular. MAR00016, no gene assigned.
- arachidonate [extracellular] -> arachidonate [cytosol]. MAR00408, encoded by SLC27A6 or FABP3 or SLC27A1 or CD36 or SLC27A3 or FABP2 or FABP1 or FABP7 or FABP5 or SLC27A4 or FABP6 or FABP4 or FABP12 or FABP9. PMID 12883891, 12856180, 11023036, 1554704, 18021224, 4553030, 793184, 8725559, 8781017, 12739169.
- arachidonate [extracellular] + HCO3- [cytosol] + S-glutathionyl-2-4-dinitrobenzene [cytosol] <-> arachidonate [cytosol] + HCO3- [extracellular] + S-glutathionyl-2-4-dinitrobenzene [extracellular]. MAR06124, encoded by SLCO1B1. PMID 14579113, 11076396.
- arachidonate [extracellular] + HCO3- [cytosol] + S-glutathionyl-ethacrynic acid [cytosol] <-> arachidonate [cytosol] + HCO3- [extracellular] + S-glutathionyl-ethacrynic acid [extracellular]. MAR06125, encoded by SLCO1B1. PMID 14579113, 11076396.
- arachidonate [extracellular] + GSH [cytosol] + HCO3- [cytosol] <-> arachidonate [cytosol] + GSH [extracellular] + HCO3- [extracellular]. MAR06218, encoded by SLCO2A1. PMID 11076394, 11076396, 14579113.
- arachidonate [cytosol] <-> arachidonate [nucleus]. MAR00984, no gene assigned.
- arachidonate [cytosol] <-> arachidonate [endoplasmic reticulum]. Intracellular Transport, no gene assigned.
- arachidonate [cytosol] + L-carnitine [endoplasmic reticulum] <-> arachidonate [endoplasmic reticulum] + L-carnitine [cytosol]. Utilized Transport, no gene assigned. PMID 17466261.
- L-carnitine [cytosol] <-> L-carnitine [extracellular]. MAR08676, encoded by SLC22A4 or SLC22A5.
- L-carnitine [extracellular] + Na+ [extracellular] -> L-carnitine [cytosol] + Na+ [cytosol]. MAR08677, encoded by SLC22A16 or SLC22A15 or SLC22A5.
- butyryl-CoA [mitochondria] + L-carnitine [cytosol] <-> butyryl-CoA [cytosol] + L-carnitine [mitochondria]. MAR00158, encoded by ELOVL5 or AGPAT4 or PNPLA3 or TAFAZZIN or LPCAT3 or LPGAT1 or MBOAT7 or ESCO1 or MBOAT2 or EGFR or OXSM or AGPAT3 or SLC33A1 or ELOVL6 or ESCO2 or LPCAT4 or HYAL3 or ELOVL2. PMID 14598172, 6361812, 8132483.
- butyryl-CoA [cytosol] -> butyryl-CoA [mitochondria]. MAR00157, no gene assigned.
- L-carnitine [mitochondria] + palmitolate [cytosol] <-> L-carnitine [cytosol] + palmitolate [mitochondria]. Transport of Hexadecenoate (N-C16:1) via Carnitine Antiport, Mitochondrial (EC 2.7.1.91), no gene assigned. PMID 22041191.
- L-carnitine [cytosol] -> L-carnitine [mitochondria]. MAR02590, encoded by SLC25A20. PMID 10460205, 1296165, 16288981, 17466261, 2199597, 6219439, 6361812, 8353366.
- L-carnitine [cytosol] <-> L-carnitine [peroxisome]. MAR03026, encoded by SLC22A5. PMID 10460205, 1296165, 16288981, 17466261, 2199597, 6219439, 6361812, 8353366.
- L-carnitine [cytosol] + L-palmitoylcarnitine [peroxisome] <-> L-carnitine [peroxisome] + L-palmitoylcarnitine [cytosol]. Facilitated Diffusion, no gene assigned. PMID 14598172, 1735445, 18406340, 1988962, 2351134, 2355017, 6361812, 7892212, 8132483.
- butyryl-CoA + L-carnitine <-> CoA + O-butanoylcarnitine in the peroxisome. Esterification of Butyrylcoa to Butyrylcarnitine for Transport, encoded by CROT. PMID 11356164, 15492013.
- O-butanoylcarnitine [peroxisome] <-> O-butanoylcarnitine [cytosol]. Transport of Bytyrylcarnitine from Peroxisomes, encoded by SLC25A20. PMID 11257506.
- O-butanoylcarnitine [cytosol] <-> O-butanoylcarnitine [mitochondria]. Transport of Bytyrylcarnitine into Mitochondrial Matrix, encoded by SLC25A20. PMID 11257506.
- O-butanoylcarnitine [extracellular] <-> O-butanoylcarnitine [cytosol]. Transport of Butyryl Carnitine (EC 1.1.1.62), no gene assigned. PMID 19720082.
- hexanoyl-CoA + L-carnitine <-> CoA + Hexanoyl Carnitine in the peroxisome. Esterification of Of Hexanoylcoa for Transport into Cytosol, encoded by CROT. PMID 15492013.
- Hexanoyl Carnitine [peroxisome] <-> Hexanoyl Carnitine [cytosol]. Transport of Hexanoylcarnitine into Cytosol, encoded by SLC25A20. PMID 11257506.
- Hexanoyl Carnitine [extracellular] <-> Hexanoyl Carnitine [cytosol]. Transport of Hexanoyl Carnitine, no gene assigned. PMID 19720082.
- L-palmitoylcarnitine [cytosol] + Na+ [cytosol] -> Na+ [extracellular] + L-palmitoylcarnitine [extracellular]. Transport of L-Palmitoylcarnitine, encoded by SLC22A5.
- L-palmitoylcarnitine [extracellular] <-> L-palmitoylcarnitine [cytosol]. Transport of L-Palmitoylcarnitine, no gene assigned.
- L-carnitine [cytosol] <-> L-carnitine [endoplasmic reticulum]. MAR02777, encoded by SLC22A5. PMID 10460205, 1296165, 16288981, 17466261, 2199597, 6219439, 6361812, 8353366.
- L-carnitine [endoplasmic reticulum] + palmitate [cytosol] <-> L-carnitine [cytosol] + palmitate [endoplasmic reticulum]. Utilized Transport, no gene assigned. PMID 17466261.
- H+ [extracellular] + L-carnitine [cytosol] -> H+ [cytosol] + L-carnitine [extracellular]. L-Carnitine Outward Transport (H+ Antiport), encoded by SLC22A4. PMID 12883891.
- chloride [extracellular] + L-carnitine [extracellular] + 2 Na+ [extracellular] -> chloride [cytosol] + L-carnitine [cytosol] + 2 Na+ [cytosol]. Carnitine Transport by Atb0, encoded by SLC6A14.
- chloride [cytosol] + K+ [cytosol] -> chloride [extracellular] + K+ [extracellular]. MAR05990, encoded by SLC12A7 or SLC12A4 or SLC12A5 or SLC12A6. PMID 12739168, 8663127.
- 2 chloride [extracellular] + K+ [extracellular] + Na+ [extracellular] -> 2 chloride [cytosol] + K+ [cytosol] + Na+ [cytosol]. MAR04956, encoded by SLC12A2 or SLC12A1. PMID 12739168, 8640224.
- chloride [cytosol] + H+ [cytosol] + HCO3- [extracellular] + Na+ [extracellular] <-> chloride [extracellular] + H+ [extracellular] + HCO3- [cytosol] + Na+ [cytosol]. Bicarbonate Transport (HCl/ (Hcl/NaHCO3 Antiport), encoded by SLC4A8 or SLC4A10. PMID 14722772.
- chloride [extracellular] + 2 Na+ [extracellular] + taurine [extracellular] -> chloride [cytosol] + 2 Na+ [cytosol] + taurine [cytosol]. MAR05454, encoded by SLC6A6. PMID 12719981.
- chloride [extracellular] + 2 Na+ [extracellular] + 3-ureidopropionate [extracellular] <-> 3-ureidopropionate [cytosol] + chloride [cytosol] + 2 Na+ [cytosol]. Transport of 3-Ureidopropionate, no gene assigned.
- H+ [extracellular] + 3-ureidopropionate [extracellular] <-> 3-ureidopropionate [cytosol] + H+ [cytosol]. Transport of 3-Ureidopropionate, no gene assigned.
- 3-ureidopropionate [extracellular] <-> 3-ureidopropionate [cytosol]. Transport of 3-Ureidopropionate, no gene assigned.
- betaine [extracellular] + chloride [extracellular] + Na+ [extracellular] <-> betaine [cytosol] + chloride [cytosol] + Na+ [cytosol]. Betaine Transport by Bgt, encoded by SLC6A12.
- betaine [cytosol] <-> betaine [mitochondria]. MAR08890, no gene assigned.
- 4-aminobutyrate [extracellular] + chloride [extracellular] + Na+ [extracellular] <-> 4-aminobutyrate [cytosol] + chloride [cytosol] + Na+ [cytosol]. GABA Transport by Bgt, encoded by SLC6A12.

Subsystem: Transport reactions